Path2Models BMID000000140824: Ubiquinone and other terpenoid-quinone biosynthesis
Organism: Bacillus thuringiensis (strain Al Hakam)
16 reactions and 17 genes.
The model assigns no subsystems; reactions are grouped by the KEGG pathway of their KEGG reaction, so a group may be only a fragment of its pathway. Arrows are two-way because the pipeline did not curate directions.

- H2O + 1,4-dihydroxy-2-naphthoyl-CoA(4-) <-> H(+) + 4-(2'-carboxyphenyl)-4-oxobutyryl-CoA in the intracellular. 4-(2-carboxyphenyl)-4-oxobutanoyl-CoA dehydratase (cyclizing) (EC 4.1.3.36), encoded by BALH_4419. KEGG R07263.
- diphosphate(3-) + AMP + 4-(2'-carboxyphenyl)-4-oxobutyryl-CoA <-> CoA + 2-succinatobenzoate + ATP in the intracellular. O-Succinylbenzoate:CoA ligase (AMP-forming) (EC 6.2.1.26), encoded by BALH_4418. KEGG R04030.
- 2-succinatobenzoate + H2O <-> (1R,6R)-2-(3-carboxylatopropanoyl)-6-hydroxycyclohexa-2,4-diene-1-carboxylate in the intracellular. (1R,6R)-6-hydroxy-2-succinylcyclohexa-2,4-diene-1-carboxylate hydrolyase (2-succinylbenzoate-forming) (EC 4.2.1.113), encoded by BALH_4417. KEGG R04031.
- (1R,6R)-2-(3-carboxylatopropanoyl)-6-hydroxycyclohexa-2,4-diene-1-carboxylate + pyruvate <-> 2-succinyl-5-enolpyruvyl-6-hydroxy-3-cyclohexene-1-carboxylate in the intracellular. 2-succinyl-6-hydroxy-2,4-cyclohexadiene-1-carboxylate synthase (EC 4.2.99.20), encoded by BALH_4420. KEGG R08166.
- H(+) + 2-oxoglutarate + isochorismate(2-) <-> CO(2) + 2-succinyl-5-enolpyruvyl-6-hydroxy-3-cyclohexene-1-carboxylate in the intracellular. 2-succinyl-5-enolpyruvyl-6-hydroxy-3-cyclohexene-1-carboxylate synthase (EC 2.2.1.9), encoded by BALH_4421. KEGG R08165.
- CO(2) + homogentisate <-> 3-(4-hydroxyphenyl)pyruvate + dioxygen in the intracellular. 4-Hydroxyphenylpyruvate:oxygen oxidoreductase (hydroxylating,decarboxylating) (EC 1.13.11.27), encoded by BALH_0225. KEGG R02521.
- 2-oxoglutarate + L-tyrosine zwitterion <-> 3-(4-hydroxyphenyl)pyruvate + L-glutamate in the intracellular. L-tyrosine:2-oxoglutarate aminotransferase (EC 2.6.1.1, 2.6.1.5, 2.6.1.57, 2.6.1.9), encoded by BALH_1397 or BALH_1372 or BALH_2643. KEGG R00734.
- 1,4-dihydroxy-2-naphthoate + all-trans-Octaprenyl diphosphate <-> diphosphate(3-) + CO(2) + 2-Demethylmenaquinone in the intracellular. all-trans-polyprenyl diphosphate:1,4-dihydroxy-2-naphthoate polyprenyltransferase (EC 2.5.1.74), encoded by BALH_2841 or BALH_4423. KEGG R05617.
- H(+) + S-adenosyl-L-homocysteine + Menaquinone <-> S-adenosyl-L-methionine + 2-Demethylmenaquinone in the intracellular. S-adenosyl-L-methione:demethylmenaquinone methyltransferase (EC 2.1.1.163), encoded by BALH_1367. KEGG R04993.
- H(+) + Phylloquinone + S-adenosyl-L-homocysteine <-> S-adenosyl-L-methionine + demethylphylloquinone in the intracellular. R06859 (EC 2.1.1.163), encoded by BALH_1367. KEGG R06859.
- 1,4-dihydroxy-2-naphthoate + Phytyl diphosphate <-> diphosphate(3-) + CO(2) + demethylphylloquinone in the intracellular. R06858 (EC 2.5.1.-), encoded by BALH_2841 or BALH_4423. KEGG R06858.
- S-adenosyl-L-homocysteine + 2-Polyprenyl-3-methyl-6-methoxy-1,4-benzoquinone <-> S-adenosyl-L-methionine + 2-Polyprenyl-6-methoxy-1,4-benzoquinone in the intracellular. R08774 (EC 2.1.1.201), encoded by BALH_1367. KEGG R08774.
- H(+) + S-adenosyl-L-homocysteine + 2-Octaprenyl-3-methyl-6-methoxy-1,4-benzoquinone <-> S-adenosyl-L-methionine + 6-methoxy-2-octaprenyl-1,4-benzoquinone in the intracellular. methyltransferase (EC 2.1.1.163, 2.1.1.201), encoded by BALH_1367. KEGG R04990.
- chorismate(2-) <-> isochorismate(2-) in the intracellular. chorismate hydroxymutase (EC 5.4.4.2, 5.4.99.6), encoded by BALH_2108 or BALH_4422. KEGG R01717.
- H(+) + NADH(2-) + Menaquinone <-> NAD(+) + Menaquinol in the intracellular. NADH:menaquinone oxidoreductase (EC 1.6.5.2), encoded by BALH_2976 or BALH_3075 or BALH_4491. KEGG R02964.
- H(+) + NADH(2-) + Phylloquinone <-> phyllohydroquinone + NAD(+) in the intracellular. NADH:phylloquinone oxidoreductase (EC 1.6.5.2), encoded by BALH_2976 or BALH_3075 or BALH_4491. KEGG R03816.

Genes: BALH_4420, BALH_4419, BALH_4418, BALH_4417, BALH_4421, BALH_2108, BALH_4422, BALH_0225, BALH_1367, BALH_2841, BALH_4423, BALH_2976, BALH_3075, BALH_4491, BALH_1397, BALH_1372, BALH_2643